One subsystem of SRR9220240.asm1 (Gibbons-Lab/2021_microbiome_course_data), a genome-scale metabolic model of an organism or community that the file does not name: 7 reactions and 8 genes.
The model file names no subsystems; reactions are grouped by the subsystem or pathway that their identifiers have in BiGG, VMH, KEGG or MetaCyc, so a group may be only a fragment of its pathway.

1. Adenylate kinase (d form)
   DAMP + DATP ⇌ 2 DADP  (cytosol)
   Genes: k141_1265_2 or k141_2020_73

2. 3'-Phospho-5'-adenylyl sulfate 3'-phosphohydrolase, EC 3.1.3.7
   H2O + 3'-Phosphoadenylyl sulfate → Adenosine 5'-phosphosulfate + Phosphate  (cytosol)
   Genes: k141_1625_12

3. Adenylate kinase
   CMP + CTP ⇌ 2 CDP  (cytosol)
   Genes: k141_2020_73

4. Adenylate kinase
   CTP + DCMP ⇌ CDP + DCDP  (cytosol)
   Genes: k141_2020_73

5. Nucleoside-diphosphatase (dUDP), EC 3.6.1.23
   DUDP + H2O → DUMP + H+ + Phosphate  (cytosol)
   Genes: k141_409_56

6. Nucleoside-diphosphate kinase (ATP dIDP), EC 2.7.4.6
   ATP + DIDP; 2'-deoxyinosine-5'-diphosphate(3-) ⇌ ADP + DITP(4-)  (cytosol)
   Genes: k141_2010_124

7. Sulfate adenylyltransferase, EC 2.7.7.4
   ATP + H+ + Sulfate → Adenosine 5'-phosphosulfate + Diphosphate  (cytosol)
   Genes: k141_1250_94 or (k141_1250_95 and k141_1250_96)

Subsystem: Nucleotides